One subsystem of Generated by homology with MetaCyc database (JunGeng/Microbiota-D3), a genome-scale metabolic model of Limosilactobacillus vaginalis DSM 5837 = ATCC 49540: 5 reactions and 6 genes.

reaction | equation | compartment | EC | gene rule | PMID
dihydroorotase;dihydrooratase | (S)-dihydroorotate + H2O <-> N-carbamoyl-L-aspartate + H+ | system | 3.5.2.3 | pyrC | -
aspartate carbamoyltransferase;aspartate transcarbamylase | carbamoyl phosphate + L-aspartate <-> N-carbamoyl-L-aspartate + H+ + phosphate | system | 2.1.3.2 | WP_003717437.1 | -
carbamoyl phosphate synthase;carbamoyl-phosphate synthetase;carbamoyl phosphate synthetase;glutamine-dependent carbamoyl-phosphate synthase;carbamoyl-phosphate synthase (glutamine-hydrolysing) | 2 ATP + L-glutamine + hydrogencarbonate + H2O -> 2 ADP + carbamoyl phosphate + L-glutamate + 2 H+ + phosphate | system | 6.3.5.5 | N4627_RS04970 or N4627_RS04975 | -
orotidine-5'-phosphate decarboxylase;orotidine 5'-phosphate decarboxylase | orotidine 5'-phosphate + H+ -> CO2 + UMP | system | 4.1.1.23 | WP_003716244.1 | -
orotate phosphoribosyltransferase | orotidine 5'-phosphate + diphosphate <-> orotate + 5-phospho-alpha-D-ribose 1-diphosphate | system | 2.4.2.10 | pyrE | -

Subsystem: UMP biosynthesis II